One subsystem of SRR9206200.asm1 (Gibbons-Lab/2021_microbiome_course_data), a genome-scale metabolic model of an organism or community that the file does not name: 4 reactions and 3 genes.
The model file names no subsystems; reactions are grouped by the subsystem or pathway that their identifiers have in BiGG, VMH, KEGG or MetaCyc, so a group may be only a fragment of its pathway.

reaction | equation | compartment | EC | gene rule | PMID
CT6PT | CTP + D-Tagatose 6-phosphate => CDP + H+ + D-Tagatose 1,6-biphosphate | cytosol | - | k141_55_108 | -
Aldose 1-epimerase (galactose) | Beta D-Galactose => D-Galactose | cytosol | 5.1.3.3 | k141_47_22 | -
Raffinose galactohydrolase | H2O + Raffinose => D-Galactose + Sucrose | cytosol | 3.2.1.22 | k141_14_6 | -
UT6PT | D-Tagatose 6-phosphate + UTP => H+ + D-Tagatose 1,6-biphosphate + UDP | cytosol | - | k141_55_108 | -

Subsystem: Galactose metabolism